Phycisphaera-mikurensis (paromita98/RECONSTRUCTION-OF-GENOME-SCALE-METABOLIC-MODEL): fatty acid biosynthesis initiation (type I)
Organism: Phycisphaera mikurensis
35 reactions and 8 genes.

1. Acetyl-CoA:carbon-dioxide ligase (ADP-forming), EC 6.4.1.2
   ATP + H2CO3 + Acetyl-CoA -> H+ + ADP + Phosphate + Malonyl-CoA  (cytosol)
   Genes: NC_017080_1_1260797_1259979 and NC_017080_1_654423_653443
   KEGG R00742; MetaNetX MNXR95219

2. Malonyl-CoA:[acyl-carrier-protein] S-malonyltransferase, EC 2.3.1.86
   Malonyl-CoA + ACP -> CoA + Malonyl-acyl-carrierprotein-  (cytosol)
   KEGG R01626; MetaNetX MNXR101421

3. Octanoyl-[acyl-carrier protein]:malonyl-[acyl-carrier-protein] C-acyltransferase (decarboxylating), EC 2.3.1.179, 2.3.1.41
   H+ + Octanoyl-ACP + Malonyl-acyl-carrierprotein- -> CO2 + 3-oxodecanoyl-acp + ACP  (cytosol)
   Genes: NC_017080_1_2032234_2031251 or NC_017080_1_2698857_2697613 or NC_017080_1_347468_346191
   KEGG R04960; MetaNetX MNXR109251

4. (3R)-3-Hydroxydecanoyl-[acyl-carrier-protein]:NADP+ oxidoreductase, EC 1.1.1.100
   H+ + NADPH + 3-oxodecanoyl-acp -> NADP + (R)-3-Hydroxydecanoyl-[acyl-carrier protein]  (cytosol)
   Genes: NC_017080_1_2700291_2699545
   KEGG R04534; MetaNetX MNXR94941

5. (3R)-3-Hydroxybutanoyl-[acyl-carrier-protein] hydro-lyase, EC 2.3.1.86
   (R)-3-Hydroxydecanoyl-[acyl-carrier protein] <-> H2O + (2E)-Decenoyl-[acp]  (cytosol)
   KEGG R04535; MetaNetX MNXR94876

6. Decanoyl-[acyl-carrier protein]:malonyl-CoA C-acyltransferase(decarboxylating, oxoacyl- and enoyl-reducing), EC 1.3.1.9
   H+ + NADH + (2E)-Decenoyl-[acp] -> NAD + Decanoyl-ACP  (cytosol)
   Genes: NC_017080_1_2467609_2466803
   KEGG R04961; MetaNetX MNXR109252

7. Decanoyl-[acyl-carrier protein]:malonyl-[acyl-carrier-protein] C-acyltransferase (decarboxylating), EC 2.3.1.179, 2.3.1.41
   H+ + Decanoyl-ACP + Malonyl-acyl-carrierprotein- -> CO2 + 3-oxododecanoyl-acp + ACP  (cytosol)
   Genes: NC_017080_1_2032234_2031251 or NC_017080_1_2698857_2697613 or NC_017080_1_347468_346191
   KEGG R04963; MetaNetX MNXR109254

8. (3R)-3-Hydroxydodecanoyl-[acyl-carrier-protein]:NADP+ oxidoreductase, EC 1.1.1.100
   NADP + D-3-Hydroxydodecanoyl-[acp] <-> H+ + NADPH + 3-oxododecanoyl-acp  (cytosol)
   Genes: NC_017080_1_2700291_2699545
   KEGG R04964; MetaNetX MNXR94942

9. acetyl-CoA:[acyl-carrier-protein] S-acetyltransferase, EC 2.3.1.180
   Acetyl-CoA + ACP <-> CoA + Acetyl-ACP  (cytosol)
   Genes: NC_017080_1_2032246_2031248
   KEGG R01624; MetaNetX MNXR95376

10. Acyl-[acyl-carrier-protein]:malonyl-[acyl-carrier-protein] C-acyltransferase (decarboxylating), EC 2.3.1.179, 2.3.1.41
   H+ + Malonyl-acyl-carrierprotein- + Acetyl-ACP -> CO2 + Acetoacetyl-ACP + ACP  (cytosol)
   Genes: NC_017080_1_2032234_2031251 or NC_017080_1_2698857_2697613 or NC_017080_1_347468_346191
   KEGG R04355; MetaNetX MNXR100912

11. (3R)-3-Hydroxybutanoyl-[acyl-carrier protein]:NADP+ oxidoreductase, EC 1.1.1.100
   NADP + (R)-3-Hydroxybutanoyl-[acyl-carrier protein] <-> H+ + NADPH + Acetoacetyl-ACP  (cytosol)
   Genes: NC_017080_1_2700291_2699545
   KEGG R04533; MetaNetX MNXR94951

12. Decanoyl-[acyl-carrier protein]:malonyl-CoA C-acyltransferase(decarboxylating, oxoacyl- and enoyl-reducing and thioester-hydrolysing), EC 2.3.1.86, 2.3.1.85
   H+ + NADPH + (2E)-Decenoyl-[acp] -> NADP + Decanoyl-ACP  (cytosol)
   KEGG R04962; MetaNetX MNXR109253

13. Tetradecanoyl-[acyl-carrier protein]:malonyl-[acyl-carrier-protein] C-acyltransferase (decarboxylating), EC 2.3.1.179, 2.3.1.41
   H+ + Myristoyl-ACP + Malonyl-acyl-carrierprotein- -> CO2 + 3-oxohexadecanoyl-acp + ACP  (cytosol)
   Genes: NC_017080_1_2032234_2031251 or NC_017080_1_2698857_2697613 or NC_017080_1_347468_346191
   KEGG R04968; MetaNetX MNXR109257

14. (3R)-3-Hydroxypalmitoyl-[acyl-carrier-protein]:NADP+ oxidoreductase, EC 1.1.1.100
   NADP + R-3-hydroxypalmitoyl-acyl-carrierprotein- <-> H+ + NADPH + 3-oxohexadecanoyl-acp  (cytosol)
   Genes: NC_017080_1_2700291_2699545
   KEGG R04543; MetaNetX MNXR94946

15. dodecanoyl-[acyl-carrier-protein]:malonyl-[acyl-carrier-protein] C-acyltransferase (decarboxylating), EC 2.3.1.179, 2.3.1.41
   H+ + Dodecanoyl-ACP + Malonyl-acyl-carrierprotein- -> CO2 + 3-oxotetradecanoyl-acp + ACP  (cytosol)
   Genes: NC_017080_1_2032234_2031251 or NC_017080_1_2698857_2697613 or NC_017080_1_347468_346191
   KEGG R04726; MetaNetX MNXR109082

16. (3R)-3-Hydroxytetradecanoyl-[acyl-carrier-protein]:NADP+ oxidoreductase, EC 1.1.1.100
   NADP + HMA <-> H+ + NADPH + 3-oxotetradecanoyl-acp  (cytosol)
   Genes: NC_017080_1_2700291_2699545
   KEGG R04566; MetaNetX MNXR94944

17. butyryl-[acyl-carrier protein]:malonyl-[acyl-carrier-protein] C-acyltransferase (decarboxylating), EC 2.3.1.179, 2.3.1.41
   H+ + Butyryl-ACP + Malonyl-acyl-carrierprotein- -> CO2 + 3-Oxohexanoyl-[acp] + ACP  (cytosol)
   Genes: NC_017080_1_2032234_2031251 or NC_017080_1_2698857_2697613 or NC_017080_1_347468_346191
   KEGG R04952; MetaNetX MNXR109245

18. (3R)-3-Hydroxyhexanoyl-[acyl-carrier-protein]:NADP+ oxidoreductase, EC 1.1.1.100
   NADP + D-3-Hydroxyhexanoyl-[acp] <-> H+ + NADPH + 3-Oxohexanoyl-[acp]  (cytosol)
   Genes: NC_017080_1_2700291_2699545
   KEGG R04953; MetaNetX MNXR94952

19. hexanoyl-[acyl-carrier protein]:malonyl-[acyl-carrier-protein] C-acyltransferase (decarboxylating), EC 2.3.1.179, 2.3.1.41
   H+ + Hexanoyl-ACP + Malonyl-acyl-carrierprotein- -> CO2 + 3-oxooctanoyl-acp + ACP  (cytosol)
   Genes: NC_017080_1_2032234_2031251 or NC_017080_1_2698857_2697613 or NC_017080_1_347468_346191
   KEGG R04957; MetaNetX MNXR109248

20. (3R)-3-Hydroxyoctanoyl-[acyl-carrier-protein]:NADP+ oxidoreductase, EC 1.1.1.100
   NADP + (R)-3-Hydroxyoctanoyl-[acyl-carrier protein] <-> H+ + NADPH + 3-oxooctanoyl-acp  (cytosol)
   Genes: NC_017080_1_2700291_2699545
   KEGG R04536; MetaNetX MNXR94953

21. Butyryl-[acyl-carrier protein]:malonyl-CoA C-acyltransferase(decarboxylating, oxoacyl- and enoyl-reducing), EC 1.3.1.9
   H+ + NADH + But-2-enoyl-[acyl-carrier protein] -> NAD + Butyryl-ACP  (cytosol)
   Genes: NC_017080_1_2467609_2466803
   KEGG R04429; MetaNetX MNXR108883

22. Dodecanoyl-[acyl-carrier protein]:malonyl-CoA C-acyltransferase(decarboxylating, oxoacyl- and enoyl-reducing), EC 1.3.1.9
   H+ + NADH + (2E)-Dodecenoyl-[acp] -> NAD + Dodecanoyl-ACP  (cytosol)
   Genes: NC_017080_1_2467609_2466803
   KEGG R04724; MetaNetX MNXR109080

23. (3R)-3-Hydroxybutanoyl-[acyl-carrier-protein] hydro-lyase, EC 2.3.1.86
   D-3-Hydroxyhexanoyl-[acp] <-> H2O + (2E)-Hexenoyl-[acp]  (cytosol)
   KEGG R04954; MetaNetX MNXR94887

24. Hexanoyl-[acyl-carrier protein]:malonyl-CoA C-acyltransferase(decarboxylating, oxoacyl- and enoyl-reducing), EC 1.3.1.9
   H+ + NADH + (2E)-Hexenoyl-[acp] -> NAD + Hexanoyl-ACP  (cytosol)
   Genes: NC_017080_1_2467609_2466803
   KEGG R04955; MetaNetX MNXR109246

25. Hexanoyl-[acyl-carrier protein]:oxoacyl- and enoyl-reducing and thioester-hydrolysing), EC 2.3.1.86, 2.3.1.85
   H+ + NADPH + (2E)-Hexenoyl-[acp] -> NADP + Hexanoyl-ACP  (cytosol)
   KEGG R04956; MetaNetX MNXR109247

26. (3R)-3-Hydroxypalmitoyl-[acyl-carrier-protein] hydro-lyase, EC 2.3.1.86
   R-3-hydroxypalmitoyl-acyl-carrierprotein- <-> H2O + (2E)-Hexadecenoyl-[acp]  (cytosol)
   KEGG R04544; MetaNetX MNXR94881

27. Hexadecanoyl-[acyl-carrier protein]:malonyl-CoA C-acyltransferase(decarboxylating, oxoacyl- and enoyl-reducing), EC 1.3.1.9
   H+ + NADH + (2E)-Hexadecenoyl-[acp] -> NAD + hexadecanoyl-acp  (cytosol)
   Genes: NC_017080_1_2467609_2466803
   KEGG R04969; MetaNetX MNXR109258

28. Hexadecanoyl-[acyl-carrier protein:malonyl-CoA C-acyltransferase(decarboxylating, oxoacyl- and enoyl-reducing and thioester-hydrolysing), EC 2.3.1.86, 2.3.1.85
   H+ + NADPH + (2E)-Hexadecenoyl-[acp] -> NADP + hexadecanoyl-acp  (cytosol)
   KEGG R04970; MetaNetX MNXR109259

29. (3R)-3-Hydroxybutanoyl-[acyl-carrier-protein] hydro-lyase, EC 2.3.1.86
   (R)-3-Hydroxyoctanoyl-[acyl-carrier protein] -> H2O + (2E)-Octenoyl-[acp]  (cytosol)
   KEGG R04537; MetaNetX MNXR94888

30. Octanoyl-[acyl-carrier protein]:malonyl-CoA C-acyltransferase(decarboxylating, oxoacyl- and enoyl-reducing), EC 1.3.1.9
   H+ + NADH + (2E)-Octenoyl-[acp] -> NAD + Octanoyl-ACP  (cytosol)
   Genes: NC_017080_1_2467609_2466803
   KEGG R04958; MetaNetX MNXR109249

31. Octanoyl-[acyl-carrier protein]:malonyl-CoA C-acyltransferase(decarboxylating, oxoacyl- and enoyl-reducing and thioester-hydrolysing), EC 2.3.1.86, 2.3.1.85
   H+ + NADPH + (2E)-Octenoyl-[acp] -> NADP + Octanoyl-ACP  (cytosol)
   KEGG R04959; MetaNetX MNXR109250

32. (3R)-3-Hydroxypalmitoyl-[acyl-carrier-protein] hydro-lyase, EC 2.3.1.86
   HMA <-> H2O + (2E)-Tetradecenoyl-[acp]  (cytosol)
   KEGG R04568; MetaNetX MNXR94879

33. Tetradecanoyl-[acyl-carrier protein]:malonyl-CoA C-acyltransferase(decarboxylating, oxoacyl- and enoyl-reducing), EC 1.3.1.9
   H+ + NADH + (2E)-Tetradecenoyl-[acp] -> NAD + Myristoyl-ACP  (cytosol)
   Genes: NC_017080_1_2467609_2466803
   KEGG R04966; MetaNetX MNXR109255

34. Tetradecanoyl-[acyl-carrier protein]:malonyl-CoA C-acyltransferase(decarboxylating, oxoacyl- and enoyl-reducing and thioester-hydrolysing), EC 2.3.1.86, 2.3.1.85
   H+ + NADPH + (2E)-Tetradecenoyl-[acp] -> NADP + Myristoyl-ACP  (cytosol)
   KEGG R04967; MetaNetX MNXR109256

35. Dodecanoyl-[acyl-carrier protein]: malonyl-CoA C-acyltransferase(decarboxylating, oxoacyl- and enoyl-reducing and thioester-hydrolysing), EC 2.3.1.86, 2.3.1.85
   H+ + NADPH + (2E)-Dodecenoyl-[acp] -> NADP + Dodecanoyl-ACP  (cytosol)
   KEGG R04725; MetaNetX MNXR109081